Path2Models BMID000000140979: Ethylbenzene degradation
Organism: Salmonella pullorum (strain RKS5078 / SGSC2294)
1 reaction and 3 genes.
The model assigns no subsystems; reactions are grouped by the KEGG pathway of their KEGG reaction, so a group may be only a fragment of its pathway. Arrows are two-way because the pipeline did not curate directions.

1. R05506 (MNXR59866_i), EC 2.3.1.-, 2.3.1.16
   CoA + 3-oxo-3-phenylpropionyl-CoA <=> acetyl-CoA(4-) + benzoyl-CoA  (intracellular)
   Genes: SPUL_0495 or MetaCyc_GH9O_576_MONOMER or MetaCyc_GH9O_4928_MONOMER
   KEGG R05506